Pathway: Riboflavin metabolism - Mycobacterium leprae Br4923
KEGG pathway mlb00740
Organism: Mycobacterium leprae Br4923 (Prokaryotes > Bacteria > Actinomycetota > Mycobacterium)
Genes are placed on KEGG's reference pathway by orthology. The organism may not use every step.
Class: Metabolism > Metabolism of cofactors and vitamins

## Riboflavin biosynthesis, plants and bacteria, GTP => riboflavin/FMN/FAD (module M00125, partly present)
(1) GTP => 2,5-Diamino-6-(5-phospho-D-ribosylamino)pyrimidin-4(3H)-one. GTP + 4 H2O <=> Formate + 2,5-Diamino-6-(5-phospho-D-ribosylamino)pyrimidin-4(3H)-one + 2 Orthophosphate (R00425, EC 3.5.4.25). Catalysed by 3,4-dihydroxy 2-butanone 4-phosphate synthase / GTP cyclohydrolase II: ribA (MLBr00559).
(2) 2,5-Diamino-6-(5-phospho-D-ribosylamino)pyrimidin-4(3H)-one => 5-Amino-6-(5'-phosphoribosylamino)uracil. 2,5-Diamino-6-(5-phospho-D-ribosylamino)pyrimidin-4(3H)-one + H2O <=> 5-Amino-6-(5'-phosphoribosylamino)uracil + Ammonia (R03459, EC 3.5.4.26). Catalysed by diaminohydroxyphosphoribosylaminopyrimidine deaminase / 5-amino-6-(5-phosphoribosylamino)uracil reductase: ribG (MLBr00555).
(3) 5-Amino-6-(5'-phosphoribosylamino)uracil => 5-Amino-6-(5'-phospho-D-ribitylamino)uracil. 5-Amino-6-(5'-phospho-D-ribitylamino)uracil + NADP+ <=> 5-Amino-6-(5'-phosphoribosylamino)uracil + NADPH + H+ (R03458, EC 1.1.1.193). Catalysed by diaminohydroxyphosphoribosylaminopyrimidine deaminase / 5-amino-6-(5-phosphoribosylamino)uracil reductase: ribG.
(4) 5-Amino-6-(5'-phospho-D-ribitylamino)uracil => 5-Amino-6-(1-D-ribitylamino)uracil. Reaction R07280. No gene is listed for this step.
(5) New starting compound: D-Ribulose 5-phosphate => L-3,4-Dihydroxybutan-2-one 4-phosphate. D-Ribulose 5-phosphate <=> L-3,4-Dihydroxybutan-2-one 4-phosphate + Formate (R07281, EC 4.1.99.12). Catalysed by 3,4-dihydroxy 2-butanone 4-phosphate synthase / GTP cyclohydrolase II: ribA.
(6) 5-Amino-6-(1-D-ribitylamino)uracil + L-3,4-Dihydroxybutan-2-one 4-phosphate => 6,7-Dimethyl-8-(D-ribityl)lumazine. 5-Amino-6-(1-D-ribitylamino)uracil + L-3,4-Dihydroxybutan-2-one 4-phosphate <=> 6,7-Dimethyl-8-(D-ribityl)lumazine + 2 H2O + Orthophosphate (R04457, EC 2.5.1.78). Catalysed by 6,7-dimethyl-8-ribityllumazine synthase: ribH (MLBr00560).
(7) 6,7-Dimethyl-8-(D-ribityl)lumazine => Riboflavin. 2 6,7-Dimethyl-8-(D-ribityl)lumazine <=> Riboflavin + 5-Amino-6-(1-D-ribitylamino)uracil (R00066, EC 2.5.1.9). Catalysed by riboflavin synthase: ribC (MLBr00558).
(8) Riboflavin => FMN. ATP + Riboflavin <=> ADP + FMN (R00549, EC 2.7.1.26). Catalysed by riboflavin kinase / FMN adenylyltransferase: ribF (MLBr00852).
(9) FMN => FAD. ATP + FMN <=> Diphosphate + FAD (R00161, EC 2.7.7.2). Catalysed by riboflavin kinase / FMN adenylyltransferase: ribF.

## Compounds on the reference map, across all species
FAD; GTP; FMN; D-Ribulose 5-phosphate; Dimethylallyl diphosphate; Riboflavin; Ribitol; Reduced riboflavin; 5-Amino-6-(5'-phosphoribosylamino)uracil; 2,5-Diamino-6-(5-phospho-D-ribosylamino)pyrimidin-4(3H)-one; FADH2; Prenol; Lumichrome; Reduced FMN; Dimethylbenzimidazole; 6,7-Dimethyl-8-(D-ribityl)lumazine; 5-Amino-6-(5'-phospho-D-ribitylamino)uracil; 5-Amino-6-(1-D-ribitylamino)uracil; 7-Hydroxy-6-methyl-8-ribityllumazine; L-3,4-Dihydroxybutan-2-one 4-phosphate; 2-Amino-5-formylamino-6-(5-phospho-D-ribosylamino)pyrimidin-4(3H)-one; 2,5-Diamino-6-(5-phospho-D-ribitylamino)pyrimidin-4(3H)-one; Dimethylallyl phosphate; Prenylated FMNH2

## Related pathways
  Pentose phosphate pathway; Pentose and glucuronate interconversions; Purine metabolism; Porphyrin metabolism; Terpenoid backbone biosynthesis
